EMBL GEMs Lactobacillus paracasei ATCC 334: Nucleotide Metabolism
Organism: Lactobacillus paracasei ATCC 334
3 reactions and 3 genes.
The model file names no subsystems; reactions are grouped by the subsystem or pathway that their identifiers have in BiGG, VMH, KEGG or MetaCyc, so a group may be only a fragment of its pathway.

1. Adenylate kinase (Inorganic triphosphate), EC 2.7.4.3
   AMP + Inorganic triphosphate <=> ADP + Diphosphate  (cytosol)
   Genes: YP_807660.1

2. CTP synthase  NH3, EC 6.3.4.2
   ATP + Ammonium + UTP => ADP + CTP + 2 H+ + Phosphate  (cytosol)
   Genes: YP_807736.1

3. 5-Methylcytosine aminohydrolase, EC 3.5.4.1
   H+ + H2O + 5-Methylcytosine <=> Ammonium + Thymine  (cytosol)
   Genes: YP_807450.1

Genes: YP_807660.1, YP_807736.1, YP_807450.1